AGORA2 Enterococcus faecium E1590: Galactose metabolism
Organism: Enterococcus faecium E1590
10 reactions and 12 genes.

1. 6-phospho-beta-galactosidase (6PGALSZ), EC 3.2.1.85
   H2O + Lactose 6-phosphate <-> 6-Phospho-D-galactose + D-glucose  (cytosol)

2. 6-phospho-beta-galactosidase (6PGALSZ2i), EC 3.2.1.85
   H2O + Lactose 6-phosphate <-> 6-Phospho-D-galactose + beta D-glucose  (cytosol)
   Genes: OIE_RS15135

3. galactose-6-phosphate isomerase (GAL6PI), EC 5.3.1.26
   6-Phospho-D-galactose <-> D-Tagatose 6-phosphate  (cytosol)
   Genes: OIE_RS15140 or OIE_RS15145

4. b-galactosidase (LACZ), EC 3.2.1.23
   H2O + Lactose -> D-Galactose + D-glucose  (cytosol)
   Genes: OIE_RS08055 or OIE_RS08050

5. Galactokinase (GALK), EC 2.7.1.6
   ATP + D-Galactose -> ADP + D-galactopyranose 1-phosphate + H+  (cytosol)
   Genes: OIE_RS11310

6. Galactose-1-Phosphate Uridylyltransferase (GALT), EC 2.7.7.10, 2.7.7.64
   D-galactopyranose 1-phosphate + H+ + UTP <-> Diphosphate + UDP-D-galactose(2-)  (cytosol)
   Genes: OIE_RS08775

7. UDPglucose 4-Epimerase (UDPG4E), EC 5.1.3.2
   UDPglucose <-> UDP-D-galactose(2-)  (cytosol)
   Genes: OIE_RS08780 or OIE_RS07095

8. UDPglucose-Hexose-1-Phosphate Uridylyltransferase (UGLT), EC 2.7.7.12
   D-galactopyranose 1-phosphate + UDPglucose <-> D-Glucose 1-phosphate + UDP-D-galactose(2-)  (cytosol)

9. UTP-Glucose-1-Phosphate Uridylyltransferase (GALU), EC 2.7.7.9
   D-Glucose 1-phosphate + H+ + UTP <-> Diphosphate + UDPglucose  (cytosol)
   Genes: OIE_RS16900 or OIE_RS09660

10. Tagatose-bisphosphate aldolase (TGBPA), EC 4.1.2.40
   D-Tagatose 1,6-biphosphate <-> Dihydroxyacetone phosphate + Glyceraldehyde 3-phosphate  (cytosol)
   Genes: OIE_RS15155